Path2Models BMID000000141754: Terpenoid backbone biosynthesis
Organism: Aliivibrio salmonicida (strain LFI1238)
16 reactions and 11 genes.
The model assigns no subsystems; reactions are grouped by the KEGG pathway of their KEGG reaction, so a group may be only a fragment of its pathway. Arrows are two-way because the pipeline did not curate directions.

1. 1-Deoxy-D-xylulose-5-phosphate pyruvate-lyase (carboxylating) (MNXR1819_i), EC 2.2.1.7
   H(+) + pyruvate + D-glyceraldehyde 3-phosphate <=> CO(2) + 1-deoxy-D-xylulose 5-phosphate(2-)  (intracellular)
   Genes: VSAL_I0933

2. 1-Deoxy-D-xylulose-5-phosphate isomeroreductase (MNXR1818_i), EC 1.1.1.267
   H(+) + NADPH + 1-deoxy-D-xylulose 5-phosphate(2-) <=> 2-C-methyl-D-erythritol 4-phosphate(2-) + NADP(+)  (intracellular)
   Genes: VSAL_I2421

3. CTP: 2-C-Methyl-D-erythritol 4-phosphate cytidylyltransferase (MNXR3483_i), EC 2.7.7.60
   H(+) + diphosphate(3-) + 4-CDP-2-C-methyl-D-erythritol(2-) <=> H(+) + 2-C-methyl-D-erythritol 4-phosphate(2-) + CTP(3-)  (intracellular)
   Genes: VSAL_I2512

4. (R)-Mevalonate:NADP+ oxidoreductase (CoA acylating) (MNXR2981_i), EC 1.1.1.34
   2 H(+) + (3S)-3-hydroxy-3-methylglutaryl-CoA(5-) + 2 NADPH <=> CoA + (R)-mevalonate + 2 NADP(+)  (intracellular)
   Genes: VSAL_II0253

5. (R)-Mevalonate:NAD+ oxidoreductase (CoA-acetylating) (MNXR14942_i), EC 1.1.1.88
   2 H(+) + 2 NADH(2-) + (3S)-3-hydroxy-3-methylglutaryl-CoA(5-) <=> CoA + (R)-mevalonate + 2 NAD(+)  (intracellular)
   Genes: VSAL_II0253

6. R08210 (MNXR55241_i), EC 1.17.1.2
   Dimethylallyl diphosphate + H2O + NAD(+) <=> H(+) + NADH(2-) + 1-hydroxy-2-methyl-2-(E)-butenyl 4-diphosphate  (intracellular)
   Genes: VSAL_I0583

7. (E)-4-hydroxy-3-methylbut-2-en-1-yl-diphosphate:oxidized ferredoxin oxidoreductase (hydrating) (MNXR57061_i), EC 1.17.7.1
   H(+) + 2-C-methyl-D-erythritol 2,4-cyclic diphosphate(2-) + 2 reduced ferredoxin <=> 2 oxidized ferredoxin + H2O + 1-hydroxy-2-methyl-2-(E)-butenyl 4-diphosphate  (intracellular)
   Genes: VSAL_I0729

8. dimethyallyl diphosphate:NADP+ oxidoreductase (MNXR57608_i), EC 1.17.1.2
   Dimethylallyl diphosphate + H2O + NADP(+) <=> H(+) + NADPH + 1-hydroxy-2-methyl-2-(E)-butenyl 4-diphosphate  (intracellular)
   Genes: VSAL_I0583

9. isopentenyl-diphosphate:NAD(P)+ oxidoreductase (MNXR57060_i), EC 1.17.1.2
   H2O + NADP(+) + Isopentenyl diphosphate <=> H(+) + NADPH + 1-hydroxy-2-methyl-2-(E)-butenyl 4-diphosphate  (intracellular)
   Genes: VSAL_I0583

10. isopentenyl-diphosphate:NAD+ oxidoreductase (MNXR55660_i), EC 1.17.1.2
   H2O + NAD(+) + Isopentenyl diphosphate <=> H(+) + NADH(2-) + 1-hydroxy-2-methyl-2-(E)-butenyl 4-diphosphate  (intracellular)
   Genes: VSAL_I0583

11. ATP:4-(Cytidine 5'-diphospho)-2-C-methyl-D-erythritol 2-phosphotransferase (MNXR1102_i), EC 2.7.1.148
   H(+) + 4-CDP-2-C-methyl-D-erythritol 2-phosphate + ADP <=> 4-CDP-2-C-methyl-D-erythritol(2-) + ATP  (intracellular)
   Genes: VSAL_I0787

12. 2-Phospho-4-(cytidine 5'-diphospho)-2-C-methyl-D-erythritol CMP-lyase (cyclizing) (MNXR3474_i), EC 4.6.1.12
   4-CDP-2-C-methyl-D-erythritol 2-phosphate <=> 2-C-methyl-D-erythritol 2,4-cyclic diphosphate(2-) + CMP  (intracellular)
   Genes: VSAL_I2511

13. GPPSYN-RXN (MNXR55238_i), EC 2.5.1.1, 2.5.1.10, 2.5.1.29
   Dimethylallyl diphosphate + Isopentenyl diphosphate <=> Geranyl diphosphate + diphosphate(3-)  (intracellular)
   Genes: VSAL_I0934

14. Geranyl-diphosphate:isopentenyl-diphosphate geranyltrans-transferase (MNXR55607_i), EC 2.5.1.1, 2.5.1.10, 2.5.1.29
   Geranyl diphosphate + Isopentenyl diphosphate <=> diphosphate(3-) + Farnesyl diphosphate  (intracellular)
   Genes: VSAL_I0934

15. (2E,6E)-farnesyl-diphosphate:isopentenyl-diphosphate cistransferase (adding 8 isopentenyl units) (MNXR55990_i), EC 2.5.1.31
   Farnesyl diphosphate + 8 Isopentenyl diphosphate <=> 8 diphosphate(3-) + Undecaprenyl diphosphate  (intracellular)
   Genes: VSAL_I2423

16. (2E,6E)-farnesyl-diphosphate:isopentenyl-diphosphate farnesyltranstransferase (adding 5 isopentenyl units) (MNXR55805_i), EC 2.5.1.90
   Farnesyl diphosphate + 5 Isopentenyl diphosphate <=> 5 diphosphate(3-) + all-trans-Octaprenyl diphosphate  (intracellular)
   Genes: VSAL_I0360

Genes: VSAL_I0933, VSAL_I2421, VSAL_I2512, VSAL_I0787, VSAL_I2511, VSAL_I0729, VSAL_II0253, VSAL_I0583, VSAL_I0934, VSAL_I2423, VSAL_I0360